A KEGG organism pathway
Organism: Neisseria cinerea (Prokaryotes > Bacteria > Betaproteobacteria > Neisseria) (part 5 of 5)
Genes are placed on KEGG's reference pathway by orthology. The organism may not use every step.

## Further reactions
* Chitobiose <=> N-Acetyl-D-glucosamine. Chitobiose + H2O <=> 2 N-Acetyl-D-glucosamine (R00022, EC 3.2.1.52). Catalysed by beta-N-acetylhexosaminidase: nagZ (NCTC10294_00180).
* Uroporphyrinogen I <=> Coproporphyrinogen I. Uroporphyrinogen I <=> Coproporphyrinogen I + 4 CO2 (R04972, EC 4.1.1.37). Catalysed by uroporphyrinogen decarboxylase: hemE.
* Hydroxyproline <=> L-1-Pyrroline-3-hydroxy-5-carboxylate. Hydroxyproline + NAD+ <=> L-1-Pyrroline-3-hydroxy-5-carboxylate + NADH + H+ (R03291, EC 1.5.1.2). Catalysed by pyrroline-5-carboxylate reductase: proC.
* Hydroxyproline <=> L-1-Pyrroline-3-hydroxy-5-carboxylate. Hydroxyproline + NADP+ <=> L-1-Pyrroline-3-hydroxy-5-carboxylate + NADPH + H+ (R03293, EC 1.5.1.2). Catalysed by pyrroline-5-carboxylate reductase: proC.
* alpha-D-Ribose 1-phosphate <=> D-Ribose 5-phosphate (R01057, EC 5.4.2.2). Catalysed by phosphomannomutase / phosphoglucomutase: algC.
* UMP <=> UTP. UTP + H2O <=> UMP + Diphosphate (R00662, EC 3.6.1.-). Catalysed by nucleoside triphosphate pyrophosphatase: yhdE.
* UMP <=> Uridine. UMP + H2O <=> Uridine + Orthophosphate (R00963, EC 3.1.3.5). Catalysed by 5'-nucleotidase: NCTC10294_01471; 5'/3'-nucleotidase: surE.
* UMP <=> Uracil. UMP + Diphosphate <=> Uracil + 5-Phospho-alpha-D-ribose 1-diphosphate (R00966, EC 2.4.2.9). Catalysed by uracil phosphoribosyltransferase: upp (NCTC10294_00420).
* Thiamin diphosphate <=> Thiamin monophosphate. Thiamin diphosphate + H2O <=> Thiamin monophosphate + Orthophosphate (R00615, EC 3.6.1.-). Catalysed by ribosome biogenesis GTPase / thiamine phosphate phosphatase: rsgA.
* Thiamin diphosphate <=> Thiamin triphosphate. Thiamin diphosphate + ADP <=> Thiamin triphosphate + AMP (R11319, EC 2.7.4.3). Catalysed by adenylate kinase: adk.
* Inositol 1-phosphate <=> myo-Inositol. Inositol 1-phosphate + H2O <=> myo-Inositol + Orthophosphate (R01185, EC 3.1.3.25). Catalysed by myo-inositol-1(or 4)-monophosphatase: suhB_1, suhB_2.
* Menaquinone <=> Menaquinol. Menaquinone + H+ + NADH <=> Menaquinol + NAD+ (R02964, EC 1.6.5.2). Catalysed by NAD(P)H dehydrogenase (quinone): wrbA (NCTC10294_00173).
* 2-Polyprenyl-6-methoxy-1,4-benzoquinone <=> 2-Polyprenyl-3-methyl-6-methoxy-1,4-benzoquinone. 2-Polyprenyl-6-methoxy-1,4-benzoquinone + S-Adenosyl-L-methionine <=> 2-Polyprenyl-3-methyl-6-methoxy-1,4-benzoquinone + S-Adenosyl-L-homocysteine (R08774). Catalysed by demethylmenaquinone methyltransferase / 2-methoxy-6-polyprenyl-1,4-benzoquinol methylase: ubiE.
* meso-2,6-Diaminoheptanedioate <=> UDP-N-acetylmuramoyl-L-alanyl-gamma-D-glutamyl-meso-2,6-diaminopimelate. ATP + UDP-N-acetylmuramoyl-L-alanyl-D-glutamate + meso-2,6-Diaminoheptanedioate <=> ADP + Orthophosphate + UDP-N-acetylmuramoyl-L-alanyl-gamma-D-glutamyl-meso-2,6-diaminopimelate (R02788, EC 6.3.2.13). Catalysed by UDP-N-acetylmuramoyl-L-alanyl-D-glutamate--2,6-diaminopimelate ligase: murE (NCTC10294_01274).
* UDP-N-acetylmuramoyl-L-alanyl-gamma-D-glutamyl-meso-2,6-diaminopimelate <=> UDP-N-acetylmuramoyl-L-alanyl-D-glutamyl-6-carboxy-L-lysyl-D-alanyl-D-alanine. ATP + UDP-N-acetylmuramoyl-L-alanyl-gamma-D-glutamyl-meso-2,6-diaminopimelate + D-Alanyl-D-alanine <=> ADP + Orthophosphate + UDP-N-acetylmuramoyl-L-alanyl-D-glutamyl-6-carboxy-L-lysyl-D-alanyl-D-alanine (R04617, EC 6.3.2.10). Catalysed by UDP-N-acetylmuramoyl-tripeptide--D-alanyl-D-alanine ligase: murF (NCTC10294_01273).
* UDP-N-acetylmuramoyl-L-alanyl-D-glutamyl-6-carboxy-L-lysyl-D-alanyl-D-alanine <=> Undecaprenyl-diphospho-N-acetylmuramoyl-L-alanyl-D-glutamyl-meso-2,6-diaminopimeloyl-D-alanyl-D-alanine. UDP-N-acetylmuramoyl-L-alanyl-D-glutamyl-6-carboxy-L-lysyl-D-alanyl-D-alanine + di-trans,poly-cis-Undecaprenyl phosphate <=> UMP + Undecaprenyl-diphospho-N-acetylmuramoyl-L-alanyl-D-glutamyl-meso-2,6-diaminopimeloyl-D-alanyl-D-alanine (R05630, EC 2.7.8.13). Catalysed by phospho-N-acetylmuramoyl-pentapeptide-transferase: mraY (NCTC10294_01271).
* Undecaprenyl-diphospho-N-acetylmuramoyl-L-alanyl-D-glutamyl-meso-2,6-diaminopimeloyl-D-alanyl-D-alanine <=> Undecaprenyl-diphospho-N-acetylmuramoyl-(N-acetylglucosamine)-L-alanyl-D-glutamyl-meso-2,6-diaminopimeloyl-D-alanyl-D-alanine. Undecaprenyl-diphospho-N-acetylmuramoyl-L-alanyl-D-glutamyl-meso-2,6-diaminopimeloyl-D-alanyl-D-alanine + UDP-N-acetyl-alpha-D-glucosamine <=> Undecaprenyl-diphospho-N-acetylmuramoyl-(N-acetylglucosamine)-L-alanyl-D-glutamyl-meso-2,6-diaminopimeloyl-D-alanyl-D-alanine + UDP (R05032, EC 2.4.1.227). Catalysed by UDP-N-acetylglucosamine--N-acetylmuramyl-(pentapeptide) pyrophosphoryl-undecaprenol N-acetylglucosamine transferase: murG (NCTC10294_01267).
* O-Succinyl-L-homoserine <=> 2-Oxobutanoate. O-Succinyl-L-homoserine + H2O <=> 2-Oxobutanoate + Succinate + Ammonia (R00999, EC 2.5.1.48). Catalysed by cystathionine gamma-synthase: metC.
* O-Succinyl-L-homoserine <=> L-Homocysteine. O-Succinyl-L-homoserine + Hydrogen sulfide <=> L-Homocysteine + Succinate (R01288, EC 2.5.1.48, 2.5.1.-). Catalysed by cystathionine gamma-synthase: metC; O-succinylhomoserine sulfhydrylase: metZ (NCTC10294_01086).
* 3-Hydroxyanthranilate <=> Cinnavalininate. 2 3-Hydroxyanthranilate + 4 Oxygen <=> Cinnavalininate + 2 Superoxide + 2 Hydrogen peroxide + 2 H+ (R02670, EC 1.11.1.6). Catalysed by catalase: katA (NCTC10294_01303).
* Nicotinate D-ribonucleotide <=> Nicotinate. Nicotinate D-ribonucleotide + Diphosphate + ADP + Orthophosphate <=> Nicotinate + 5-Phospho-alpha-D-ribose 1-diphosphate + ATP + H2O + H+ (R01724, EC 6.3.4.21). Catalysed by nicotinate phosphoribosyltransferase: pncB2 (NCTC10294_00984).
* Nicotinate <=> Nicotinamide. Nicotinamide + H2O <=> Nicotinate + Ammonia (R01268, EC 3.5.1.19). Catalysed by nicotinamidase/pyrazinamidase: NCTC10294_01559.
* Nicotinate D-ribonucleotide <=> Nicotinate D-ribonucleoside. Nicotinate D-ribonucleotide + H2O <=> Nicotinate D-ribonucleoside + Orthophosphate (R03346, EC 3.1.3.5). Catalysed by 5'-nucleotidase: NCTC10294_01471; 5'/3'-nucleotidase: surE.
* NAD+ <=> NADP+. ATP + NAD+ <=> ADP + NADP+ (R00104, EC 2.7.1.23). Catalysed by NAD+ kinase: ppnK (NCTC10294_00452).
* NAD+ <=> NADP+. NADPH + NAD+ + H+ <=> NADP+ + NADH + H+ (R13176, EC 7.1.1.1). Catalysed by proton-translocating NAD(P)+ transhydrogenase subunit alpha: pntA (NCTC10294_01223); proton-translocating NAD(P)+ transhydrogenase subunit beta: pntB (NCTC10294_01225).
* dGDP <=> dGMP. ATP + dGMP <=> ADP + dGDP (R02090, EC 2.7.4.8). Catalysed by guanylate kinase: gmk.
* dCDP <=> dCMP. ATP + dCMP <=> ADP + dCDP (R01665, EC 2.7.4.25). Catalysed by CMP/dCMP kinase: cmk.
* L-Alanine <=> D-Alanine (R00401, EC 5.1.1.1). Catalysed by alanine racemase: alr (NCTC10294_01114).
* Indole <=> L-Tryptophan. L-Serine + Indole <=> L-Tryptophan + H2O (R00674, EC 4.2.1.20). Catalysed by tryptophan synthase alpha chain: trpA; tryptophan synthase beta chain: trpB.
* Pyridoxal phosphate <=> Pyridoxamine phosphate. Pyridoxamine phosphate + H2O + Oxygen <=> Pyridoxal phosphate + Ammonia + Hydrogen peroxide (R00277, EC 1.4.3.5). Catalysed by pyridoxamine 5'-phosphate oxidase: pdxH.
* O-Phospho-L-serine <=> L-Cysteine. O-Phospho-L-serine + Hydrogen sulfide <=> L-Cysteine + Orthophosphate (R07274, EC 2.5.1.47). Catalysed by cysteine synthase: cysK.
* dTTP <=> dTMP. dTTP + H2O <=> dTMP + Diphosphate (R11323, EC 3.6.1.-). Catalysed by nucleoside triphosphate pyrophosphatase: yhdE.
* Thymidine <=> dTMP. dTMP + H2O <=> Thymidine + Orthophosphate (R01569, EC 3.1.3.5). Catalysed by 5'-nucleotidase: NCTC10294_01471; 5'/3'-nucleotidase: surE.
* 7,8-Diaminononanoate <=> 8-Amino-7-(carboxyamino)nonanoate. 7,8-Diaminononanoate + CO2 <=> 8-Amino-7-(carboxyamino)nonanoate (R12933, EC 6.3.3.3). Catalysed by dethiobiotin synthetase: bioD.
* Biotin <=> Biotinyl-5'-AMP. ATP + Biotin <=> Diphosphate + Biotinyl-5'-AMP (R01074, EC 6.3.4.15). Catalysed by biotin---[acetyl-CoA-carboxylase] ligase / type III pantothenate kinase: birA.
* Biotinyl-5'-AMP <=> Holo-[carboxylase]. Biotinyl-5'-AMP + Apo-[carboxylase] <=> AMP + Holo-[carboxylase] (R05145, EC 6.3.4.15). Catalysed by biotin---[acetyl-CoA-carboxylase] ligase / type III pantothenate kinase: birA.
* HCO3- <=> CO2. HCO3- + H+ <=> CO2 + H2O (R10092, EC 4.2.1.1). Catalysed by carbonic anhydrase: can (NCTC10294_00880), NCTC10294_01348.
* Tetrahydrobiopterin <=> 7,8-Dihydrobiopterin. Tetrahydrobiopterin + NADP+ <=> 7,8-Dihydrobiopterin + NADPH + H+ (R11765, EC 1.5.1.3). Catalysed by dihydrofolate reductase: folA.
* S-(Hydroxymethyl)glutathione <=> S-Formylglutathione. S-(Hydroxymethyl)glutathione + NAD+ <=> S-Formylglutathione + NADH + H+ (R06983, EC 1.1.1.284). Catalysed by S-(hydroxymethyl)glutathione dehydrogenase / alcohol dehydrogenase: adhC.
* S-Formylglutathione <=> Formate. S-Formylglutathione + H2O <=> Formate + Glutathione (R00527, EC 3.1.2.12). Catalysed by S-formylglutathione hydrolase: NCTC10294_00818.
* Molybdoenzyme molybdenum cofactor <=> Guanylyl molybdenum cofactor. Molybdoenzyme molybdenum cofactor + GTP <=> Guanylyl molybdenum cofactor + Diphosphate (R11581, EC 2.7.7.77). Catalysed by molybdenum cofactor guanylyltransferase: mobA (NCTC10294_00694).
* Propanoate <=> Propanoyl phosphate. ATP + Propanoate <=> ADP + Propanoyl phosphate (R01353, EC 2.7.2.1). Catalysed by acetate kinase: ackA.
* myo-Inositol 4-phosphate <=> myo-Inositol. myo-Inositol 4-phosphate + H2O <=> myo-Inositol + Orthophosphate (R01186, EC 3.1.3.25). Catalysed by myo-inositol-1(or 4)-monophosphatase: suhB_1, suhB_2.
* 3,4-Dihydroxymandelaldehyde <=> 3,4-Dihydroxyphenylethyleneglycol. 3,4-Dihydroxyphenylethyleneglycol + NAD+ <=> 3,4-Dihydroxymandelaldehyde + NADH + H+ (R04880, EC 1.1.1.1). Catalysed by S-(hydroxymethyl)glutathione dehydrogenase / alcohol dehydrogenase: adhC; alcohol dehydrogenase, propanol-preferring: adhA.
* L-Glutamate 5-semialdehyde <=> L-Glutamate. L-Glutamate 5-semialdehyde + NAD+ + H2O <=> L-Glutamate + NADH + H+ (R00245, EC 1.2.1.88). Catalysed by RHH-type transcriptional regulator, proline utilization regulon repressor / proline dehydrogenase / delta 1-pyrroline-5-carboxylate dehydrogenase: putA.
* sn-Glycerol 3-phosphate <=> Glycerone phosphate. sn-Glycerol 3-phosphate + NAD+ <=> Glycerone phosphate + NADH + H+ (R00842, EC 1.1.1.94). Catalysed by glycerol-3-phosphate dehydrogenase (NAD(P)+): gpsA (NCTC10294_01382).
* sn-Glycerol 3-phosphate <=> Glycerone phosphate. sn-Glycerol 3-phosphate + NADP+ <=> Glycerone phosphate + NADPH + H+ (R00844, EC 1.1.1.94). Catalysed by glycerol-3-phosphate dehydrogenase (NAD(P)+): gpsA.
* sn-Glycerol 3-phosphate <=> 1-Acyl-sn-glycerol 3-phosphate. Acyl phosphate + sn-Glycerol 3-phosphate <=> 1-Acyl-sn-glycerol 3-phosphate + Orthophosphate (R12241, EC 2.3.1.275). Catalysed by acyl phosphate:glycerol-3-phosphate acyltransferase: plsY (NCTC10294_00780).
* 1-Organyl-2-lyso-sn-glycero-3-phosphocholine <=> 1-Radyl-2-acyl-sn-glycero-3-phosphocholine. 1-Radyl-2-acyl-sn-glycero-3-phosphocholine + H2O <=> 1-Organyl-2-lyso-sn-glycero-3-phosphocholine + Carboxylate (R07387, EC 3.1.1.4). Catalysed by phospholipase A1/A2: NCTC10294_01237.
* 1,2-Diacyl-sn-glycerol <=> Phosphatidate. ATP + 1,2-Diacyl-sn-glycerol <=> ADP + Phosphatidate (R02240, EC 2.7.1.107). Catalysed by diacylglycerol kinase (ATP): dgkA (NCTC10294_01023).
* CDP-diacylglycerol <=> Phosphatidylglycerophosphate. CDP-diacylglycerol + sn-Glycerol 3-phosphate <=> CMP + Phosphatidylglycerophosphate (R01801, EC 2.7.8.5). Catalysed by CDP-diacylglycerol---glycerol-3-phosphate 3-phosphatidyltransferase: pgsA (NCTC10294_01068).
* Phosphatidylglycerophosphate <=> Phosphatidylglycerol. Phosphatidylglycerophosphate + H2O <=> Phosphatidylglycerol + Orthophosphate (R02029, EC 3.1.3.27). Catalysed by phosphatidylglycerophosphatase A: pgpA (NCTC10294_00097).
* CDP-diacylglycerol + Phosphatidylglycerol <=> Cardiolipin. Phosphatidylglycerol + CDP-diacylglycerol <=> Cardiolipin + CMP (R02030, EC 2.7.8.41). Catalysed by cardiolipin synthase (CMP-forming): pgsA.
* Cardiolipin <=> Phosphatidylglycerol. Phosphatidylglycerol + Phosphatidylethanolamine <=> Cardiolipin + Ethanolamine (R11062, EC 2.7.8.-). Catalysed by cardiolipin synthase C: cls (NCTC10294_00835).
* D-Glucose 6-phosphate <=> D-Glucose. ATP + D-Glucose <=> ADP + D-Glucose 6-phosphate (R00299, EC 2.7.1.2). Catalysed by glucokinase: glk.
* D-Glucose 6-phosphate <=> D-Fructose 6-phosphate (R00771, EC 5.3.1.9). Catalysed by glucose-6-phosphate isomerase: pgi2.
* Cys-Gly <=> Glycine + L-Cysteine. Cys-Gly + H2O <=> L-Cysteine + Glycine (R00899, EC 3.4.11.1, 3.4.11.2). Catalysed by leucyl aminopeptidase: pepA (NCTC10294_01034); aminopeptidase N: pepN (NCTC10294_01210).
* R-S-Cysteinylglycine <=> S-Substituted L-cysteine. R-S-Cysteinylglycine + H2O <=> S-Substituted L-cysteine + Glycine (R04951, EC 3.4.11.1, 3.4.11.2). Catalysed by leucyl aminopeptidase: pepA; aminopeptidase N: pepN.
* Glutathione disulfide <=> Glutathione. 2 Glutathione + ROOH <=> Glutathione disulfide + H2O + ROH (R12578, EC 1.11.1.27). Catalysed by glutathione-dependent peroxiredoxin: NCTC10294_00868.
* Nitroalkane <=> Nitrite. Ethylnitronate + Oxygen + Reduced FMN <=> Acetaldehyde + Nitrite + FMN + H2O (R00025, EC 1.13.12.16). Catalysed by nitronate monooxygenase: NCTC10294_00480.
* Peptide <=> L-Proline. Peptide + H2O <=> L-Proline + Peptide (R00135, EC 3.4.11.5). Catalysed by proline iminopeptidase: pip (NCTC10294_00888).
* 4-Hydroxy-2-oxoglutarate <=> Glyoxylate. 4-Hydroxy-2-oxoglutarate <=> Pyruvate + Glyoxylate (R00470, EC 4.1.3.42). Catalysed by 2-dehydro-3-deoxyphosphogluconate aldolase / (4S)-4-hydroxy-2-oxoglutarate aldolase: eda.
* L-Asparagine <=> L-Aspartate. L-Asparagine + H2O <=> L-Aspartate + Ammonia (R00485, EC 3.5.1.1). Catalysed by L-asparaginase: ansA (NCTC10294_01151).
* ITP <=> IMP. ITP + H2O <=> IMP + Diphosphate (R00720, EC 3.6.1.66). Catalysed by XTP/dITP diphosphohydrolase: NCTC10294_00286.
* ITP <=> IDP. ATP + IDP <=> ADP + ITP (R00722, EC 2.7.4.6). Catalysed by nucleoside-diphosphate kinase: ndk.
* Ethanol <=> Acetaldehyde. Ethanol + NAD+ <=> Acetaldehyde + NADH + H+ (R00754, EC 1.1.1.1). Catalysed by S-(hydroxymethyl)glutathione dehydrogenase / alcohol dehydrogenase: adhC; alcohol dehydrogenase, propanol-preferring: adhA.
* ADP-ribose <=> D-Ribose 5-phosphate. ADP-ribose + H2O <=> AMP + D-Ribose 5-phosphate (R01054, EC 3.6.1.13, 3.6.1.-). Catalysed by ADP-ribose diphosphatase: nudF (NCTC10294_00778).
* Acyl-[acyl-carrier protein] <=> trans-2,3-Dehydroacyl-[acyl-carrier protein]. Acyl-[acyl-carrier protein] + NADP+ <=> trans-2,3-Dehydroacyl-[acyl-carrier protein] + NADPH + H+ (R01404, EC 1.3.1.10). Catalysed by enoyl-[acyl-carrier protein] reductase I: fabI.
* Deoxycytidine <=> dCMP. dCMP + H2O <=> Deoxycytidine + Orthophosphate (R01664, EC 3.1.3.5). Catalysed by 5'-nucleotidase: NCTC10294_01471; 5'/3'-nucleotidase: surE.
* Pyridoxal <=> Pyridoxamine. Pyridoxamine + H2O + Oxygen <=> Pyridoxal + Ammonia + Hydrogen peroxide (R01710, EC 1.4.3.5). Catalysed by pyridoxamine 5'-phosphate oxidase: pdxH.
* Pyridoxal <=> Pyridoxine. Pyridoxine + Oxygen <=> Pyridoxal + Hydrogen peroxide (R01711, EC 1.4.3.5). Catalysed by pyridoxamine 5'-phosphate oxidase: pdxH.
* (R)-S-Lactoylglutathione <=> (R)-Lactate. (R)-S-Lactoylglutathione + H2O <=> Glutathione + (R)-Lactate (R01736, EC 3.1.2.6). Catalysed by hydroxyacylglutathione hydrolase: NCTC10294_01369, golB (NCTC10294_01455).
* O-Acetyl-L-homoserine <=> L-Homoserine. Acetyl-CoA + L-Homoserine <=> CoA + O-Acetyl-L-homoserine (R01776, EC 2.3.1.31). Catalysed by homoserine O-acetyltransferase/O-succinyltransferase: metX.
* O-Acetyl-L-homoserine <=> L-Homocysteine. O-Acetyl-L-homoserine + Thiosulfate + Thioredoxin + H+ <=> L-Homocysteine + Sulfite + Thioredoxin disulfide + Acetate (R02026). Catalysed by cystathionine gamma-synthase: metC.
* (S)-Lactaldehyde <=> (S)-Lactate. (S)-Lactaldehyde + NAD+ + H2O <=> (S)-Lactate + NADH + H+ (R01446, EC 1.2.1.22). Catalysed by lactaldehyde dehydrogenase / glycolaldehyde dehydrogenase: aldA.
* Arachidonate <=> Phosphatidylcholine. Phosphatidylcholine + H2O <=> 1-Acyl-sn-glycero-3-phosphocholine + Arachidonate (R01317, EC 3.1.1.4). Catalysed by phospholipase A1/A2: NCTC10294_01237.
* Nicotinamide-beta-riboside <=> Nicotinamide D-ribonucleotide. Nicotinamide D-ribonucleotide + H2O <=> Nicotinamide-beta-riboside + Orthophosphate (R02323, EC 3.1.3.5). Catalysed by 5'-nucleotidase: NCTC10294_01471; 5'/3'-nucleotidase: surE.
* Nicotinamide D-ribonucleotide <=> NAD+. ATP + Nicotinamide D-ribonucleotide <=> Diphosphate + NAD+ (R00137, EC 2.7.7.18). Catalysed by nicotinate-nucleotide adenylyltransferase: nadD.
* Nicotinamide D-ribonucleotide <=> Nicotinate D-ribonucleotide. Nicotinamide D-ribonucleotide + H2O <=> Nicotinate D-ribonucleotide + Ammonia (R02322, EC 3.5.1.42). Catalysed by nicotinamide-nucleotide amidase: ygaD (NCTC10294_01593).
* Deoxyuridine <=> dUMP. dUMP + H2O <=> Deoxyuridine + Orthophosphate (R02102, EC 3.1.3.5). Catalysed by 5'-nucleotidase: NCTC10294_01471; 5'/3'-nucleotidase: surE.
* (R)-S-Lactoylglutathione <=> Methylglyoxal. (R)-S-Lactoylglutathione <=> Glutathione + Methylglyoxal (R02530, EC 4.4.1.5). Catalysed by lactoylglutathione lyase: gloA (NCTC10294_00054).
* beta-D-Fructose 6-phosphate <=> alpha-D-Glucose 6-phosphate. alpha-D-Glucose 6-phosphate <=> beta-D-Fructose 6-phosphate (R02740, EC 5.3.1.9). Catalysed by glucose-6-phosphate isomerase: pgi2.
* 3-Oxoacyl-[acyl-carrier protein] <=> (3R)-3-Hydroxyacyl-[acyl-carrier protein]. (3R)-3-Hydroxyacyl-[acyl-carrier protein] + NADP+ <=> 3-Oxoacyl-[acyl-carrier protein] + NADPH + H+ (R02767, EC 1.1.1.100). Catalysed by 3-oxoacyl-[acyl-carrier protein] reductase: fabG-1, fabG.
* (3R)-3-Hydroxyacyl-[acyl-carrier protein] <=> trans-2,3-Dehydroacyl-[acyl-carrier protein]. (3R)-3-Hydroxyacyl-[acyl-carrier protein] <=> trans-2,3-Dehydroacyl-[acyl-carrier protein] + H2O (R10208, EC 4.2.1.59). Catalysed by 3-hydroxyacyl-[acyl-carrier-protein] dehydratase: fabZ.
* UDP-N-acetylmuramoyl-L-alanine <=> UDP-N-acetylmuramoyl-L-alanyl-D-glutamate. ATP + UDP-N-acetylmuramoyl-L-alanine + D-Glutamate <=> ADP + Orthophosphate + UDP-N-acetylmuramoyl-L-alanyl-D-glutamate (R02783, EC 6.3.2.9). Catalysed by UDP-N-acetylmuramoylalanine--D-glutamate ligase: murD (NCTC10294_01269).
* UDP-N-acetylmuramoyl-L-alanyl-gamma-D-glutamyl-L-lysine <=> UDPMurNAc(oyl-L-Ala-D-gamma-Glu-L-Lys-D-Ala-D-Ala). ATP + UDP-N-acetylmuramoyl-L-alanyl-gamma-D-glutamyl-L-lysine + D-Alanyl-D-alanine <=> ADP + Orthophosphate + UDPMurNAc(oyl-L-Ala-D-gamma-Glu-L-Lys-D-Ala-D-Ala) (R04573, EC 6.3.2.10). Catalysed by UDP-N-acetylmuramoyl-tripeptide--D-alanyl-D-alanine ligase: murF.
* UDPMurNAc(oyl-L-Ala-D-gamma-Glu-L-Lys-D-Ala-D-Ala) <=> MurAc(oyl-L-Ala-D-gamma-Glu-L-Lys-D-Ala-D-Ala)-diphospho-undecaprenol. UDPMurNAc(oyl-L-Ala-D-gamma-Glu-L-Lys-D-Ala-D-Ala) + di-trans,poly-cis-Undecaprenyl phosphate <=> UMP + MurAc(oyl-L-Ala-D-gamma-Glu-L-Lys-D-Ala-D-Ala)-diphospho-undecaprenol (R05629, EC 2.7.8.13). Catalysed by phospho-N-acetylmuramoyl-pentapeptide-transferase: mraY.
* MurAc(oyl-L-Ala-D-gamma-Glu-L-Lys-D-Ala-D-Ala)-diphospho-undecaprenol <=> Undecaprenyl-diphospho-N-acetylmuramoyl-(N-acetylglucosamine)-L-alanyl-gamma-D-glutamyl-L-lysyl-D-alanyl-D-alanine. MurAc(oyl-L-Ala-D-gamma-Glu-L-Lys-D-Ala-D-Ala)-diphospho-undecaprenol + UDP-N-acetyl-alpha-D-glucosamine <=> Undecaprenyl-diphospho-N-acetylmuramoyl-(N-acetylglucosamine)-L-alanyl-gamma-D-glutamyl-L-lysyl-D-alanyl-D-alanine + UDP (R05662, EC 2.4.1.227). Catalysed by UDP-N-acetylglucosamine--N-acetylmuramyl-(pentapeptide) pyrophosphoryl-undecaprenol N-acetylglucosamine transferase: murG.
* XTP <=> Xanthosine 5'-phosphate. XTP + H2O <=> Xanthosine 5'-phosphate + Diphosphate (R02720, EC 3.6.1.66). Catalysed by XTP/dITP diphosphohydrolase: NCTC10294_00286.
* Pantetheine <=> Pantetheine 4'-phosphate. ATP + Pantetheine <=> ADP + Pantetheine 4'-phosphate (R02971, EC 2.7.1.33). Catalysed by biotin---[acetyl-CoA-carboxylase] ligase / type III pantothenate kinase: birA.
* UDP-N-acetylmuramoyl-L-alanine <=> UDP-N-acetylmuramate. ATP + UDP-N-acetylmuramate + L-Alanine <=> ADP + Orthophosphate + UDP-N-acetylmuramoyl-L-alanine (R03193, EC 6.3.2.8). Catalysed by UDP-N-acetylmuramate--alanine ligase: murC (NCTC10294_01265).
* O-Acetyl-L-homoserine <=> L-Cystathionine. O-Acetyl-L-homoserine + L-Cysteine <=> L-Cystathionine + Acetate (R03217, EC 2.5.1.48). Catalysed by cystathionine gamma-synthase: metC.
* 3-Hydroxyphenylacetate <=> 3,4-Dihydroxyphenylacetate. 3-Hydroxyphenylacetate + Oxygen + NADH + H+ <=> 3,4-Dihydroxyphenylacetate + NAD+ + H2O (R03299, EC 1.14.14.9). Catalysed by flavin reductase (NADH): hpaC.
* 3'-AMP <=> Adenosine. 3'-AMP + H2O <=> Adenosine + Orthophosphate (R01562, EC 3.1.3.6). Catalysed by 5'/3'-nucleotidase: surE.
* 3'-UMP <=> Uridine. 3'-UMP + H2O <=> Uridine + Orthophosphate (R01877, EC 3.1.3.6). Catalysed by 5'/3'-nucleotidase: surE.
* Carbamate <=> Carbamoyl phosphate. ATP + Carbamate <=> ADP + Carbamoyl phosphate (R01395, EC 6.3.5.5). Catalysed by carbamoyl-phosphate synthase large subunit: carB; carbamoyl-phosphate synthase small subunit: carA.
* Linoleate <=> Phosphatidylcholine. Phosphatidylcholine + H2O <=> 1-Acyl-sn-glycero-3-phosphocholine + Linoleate (R07064, EC 3.1.1.4). Catalysed by phospholipase A1/A2: NCTC10294_01237.
* Glutaminyl-tRNA <=> L-Glutamine. ATP + L-Glutamine + tRNA(Gln) <=> AMP + Diphosphate + Glutaminyl-tRNA (R03652, EC 6.1.1.18). Catalysed by glutaminyl-tRNA synthetase: glnS (NCTC10294_01025).
* Phylloquinone <=> Phylloquinol. Phylloquinone + NADH + H+ <=> Phylloquinol + NAD+ (R03816, EC 1.6.5.2). Catalysed by NAD(P)H dehydrogenase (quinone): wrbA.
* Glutaminyl-tRNA <=> L-Glutamyl-tRNA(Gln). Glutaminyl-tRNA + L-Glutamate + Orthophosphate + ADP <=> L-Glutamyl-tRNA(Gln) + L-Glutamine + ATP + H2O (R03905, EC 6.3.5.7). Catalysed by aspartyl-tRNA(Asn)/glutamyl-tRNA(Gln) amidotransferase subunit A: gatA (NCTC10294_00598); aspartyl-tRNA(Asn)/glutamyl-tRNA(Gln) amidotransferase subunit B: gatB (NCTC10294_00596); aspartyl-tRNA(Asn)/glutamyl-tRNA(Gln) amidotransferase subunit C: gatC (NCTC10294_00599).
* 3'-CMP <=> Cytidine. 3'-CMP + H2O <=> Cytidine + Orthophosphate (R02370, EC 3.1.3.6). Catalysed by 5'/3'-nucleotidase: surE.
* L-Selenocysteine <=> L-Selenocystathionine. O-Phosphorylhomoserine + L-Selenocysteine <=> L-Selenocystathionine + Orthophosphate (R04944, EC 2.5.1.48). Catalysed by cystathionine gamma-synthase: metC.
* Selenohomocysteine <=> L-Selenomethionine. Selenohomocysteine + 5-Methyltetrahydropteroyltri-L-glutamate <=> L-Selenomethionine + Tetrahydropteroyltri-L-glutamate (R09365, EC 2.1.1.14). Catalysed by 5-methyltetrahydropteroyltriglutamate--homocysteine methyltransferase: metE.
* L-Selenocysteine <=> L-Selenocystathionine. O-Succinyl-L-homoserine + L-Selenocysteine <=> L-Selenocystathionine + Succinate (R04946, EC 2.5.1.48). Catalysed by cystathionine gamma-synthase: metC.
* Guanosine 3'-phosphate <=> Guanosine. Guanosine 3'-phosphate + H2O <=> Guanosine + Orthophosphate (R02148, EC 3.1.3.6). Catalysed by 5'/3'-nucleotidase: surE.
* trans-3-Chloroallyl aldehyde <=> trans-3-Chloro-2-propene-1-ol. trans-3-Chloro-2-propene-1-ol + NAD+ <=> trans-3-Chloroallyl aldehyde + NADH + H+ (R05233, EC 1.1.1.1). Catalysed by S-(hydroxymethyl)glutathione dehydrogenase / alcohol dehydrogenase: adhC; alcohol dehydrogenase, propanol-preferring: adhA.
* cis-3-Chloroallyl aldehyde <=> cis-3-Chloro-2-propene-1-ol. cis-3-Chloro-2-propene-1-ol + NAD+ <=> cis-3-Chloroallyl aldehyde + NADH + H+ (R05234, EC 1.1.1.1). Catalysed by S-(hydroxymethyl)glutathione dehydrogenase / alcohol dehydrogenase: adhC; alcohol dehydrogenase, propanol-preferring: adhA.
* 1-(1-Alkenyl)-sn-glycero-3-phosphoethanolamine <=> O-1-Alk-1-enyl-2-acyl-sn-glycero-3-phosphoethanolamine. O-1-Alk-1-enyl-2-acyl-sn-glycero-3-phosphoethanolamine + H2O <=> 1-(1-Alkenyl)-sn-glycero-3-phosphoethanolamine + Carboxylate (R07379, EC 3.1.1.4). Catalysed by phospholipase A1/A2: NCTC10294_01237.
* FADH2 <=> FAD. FADH2 + NAD+ <=> FAD + NADH + H+ (R09748, EC 1.5.1.36). Catalysed by flavin reductase (NADH): hpaC.
* Reduced riboflavin <=> Riboflavin. Reduced riboflavin + NAD+ <=> Riboflavin + NADH + H+ (R09750, EC 1.5.1.36). Catalysed by flavin reductase (NADH): hpaC.
* Propan-2-ol <=> Acetone. Propan-2-ol + NAD+ <=> Acetone + NADH + H+ (R10703, EC 1.1.1.-). Catalysed by alcohol dehydrogenase: tdh (NCTC10294_00845).
* L-Allothreonine <=> L-2-Amino-3-oxobutanoic acid. L-Allothreonine + NADP+ <=> L-2-Amino-3-oxobutanoic acid + NADPH + H+ (R10851, EC 1.1.1.381). Catalysed by 3-hydroxy acid dehydrogenase / malonic semialdehyde reductase: ydfG.
* (S)-2-Aminobutanoate <=> 2-Oxobutanoate. (S)-2-Aminobutanoate + 2-Oxoglutarate <=> 2-Oxobutanoate + L-Glutamate (R10991, EC 2.6.1.42). Catalysed by branched-chain amino acid aminotransferase: ilvE.
* (S)-2-Aminobutanoate <=> gamma-L-Glutamyl-L-2-aminobutyrate. ATP + L-Glutamate + (S)-2-Aminobutanoate <=> ADP + Orthophosphate + gamma-L-Glutamyl-L-2-aminobutyrate (R10993, EC 6.3.2.2). Catalysed by glutamate---cysteine ligase: NCTC10294_00671.
* gamma-L-Glutamyl-L-2-aminobutyrate <=> Ophthalmate. ATP + gamma-L-Glutamyl-L-2-aminobutyrate + Glycine <=> ADP + Orthophosphate + Ophthalmate (R10994, EC 6.3.2.3). Catalysed by glutathione synthase: gshB.
* H. pylori KDO2-lipid IVA <=> Stearoyl-KDO2-lipid IVA. Octadecanoyl-[acyl-carrier protein] + H. pylori KDO2-lipid IVA <=> Stearoyl-KDO2-lipid IVA + Acyl-carrier protein (R12193, EC 2.3.1.-). Catalysed by Kdo2-lipid IVA lauroyltransferase/acyltransferase: htrB_1, htrB_2.
* Acyl-[acyl-carrier protein] <=> Acyl phosphate. Acyl-[acyl-carrier protein] + Orthophosphate <=> Acyl phosphate + Acyl-carrier protein (R12240, EC 2.3.1.274). Catalysed by phosphate acyltransferase: plsX (NCTC10294_01796).
* Acyl-[acyl-carrier protein] + Malonyl-[acyl-carrier protein] <=> 3-Oxoacyl-[acyl-carrier protein] + CO2 + Acyl-carrier protein (R02768, EC 2.3.1.179, 2.3.1.41). Catalysed by 3-oxoacyl-[acyl-carrier-protein] synthase I: fabF2_2; 3-oxoacyl-[acyl-carrier-protein] synthase II: fabF2_1, fabF.

## Other genes on the map
* NCTC10294_01197: cbb3-type cytochrome c oxidase subunit I [K00404; EC 7.1.1.9]
* NCTC10294_01196: cbb3-type cytochrome c oxidase subunit II [K00405]
* ccoP2 (NCTC10294_01194): cytochrome C oxidase, subunit III [K00406]
* NCTC10294_01195: Cb-type cytochrome c oxidase subunit IV [K00407]
* petA (NCTC10294_01374): PetA [K00411; EC 7.1.1.8]
* petB (NCTC10294_01373): cytochrome B [K00412]
* petC (NCTC10294_01372): protein PetC [K00413]
* atpB (NCTC10294_01771): ATP synthase F0F1 subunit A [K02108]
* atpF (NCTC10294_01773): ATP synthase F0F1 subunit B [K02109]
* atpE (NCTC10294_01772): ATP synthase subunit C [K02110]
* atpA (NCTC10294_01775): ATP synthase F0F1 subunit alpha [K02111; EC 7.1.2.2, 7.2.2.1]
* atpD (NCTC10294_01777): ATP synthase F0F1 subunit beta [K02112; EC 7.1.2.2, 7.2.2.1]
* atpH (NCTC10294_01774): ATP synthase subunit delta [K02113]
* atpC (NCTC10294_01778): ATP synthase F0F1 subunit epsilon [K02114]
* atpG (NCTC10294_01776): ATP synthase subunit gamma [K02115]
* rfaC (NCTC10294_01558): lipopolysaccharide heptosyltransferase I [K02841; EC 2.4.99.23]
* rfaF (NCTC10294_01003): ADP-heptose--LPS heptosyltransferase II [K02843; EC 2.4.99.24]
* penA (NCTC10294_01275): penicillin-binding protein 2 [K03587; EC 3.4.16.4]
* mtgA (NCTC10294_00072): monofunctional biosynthetic peptidoglycan transglycosylase [K03814; EC 2.4.99.28]
* mrcA (NCTC10294_00151): protein PonA [K05366; EC 2.4.99.28, 3.4.16.4]
* dacC (NCTC10294_00913): Penicillin-binding protein [K07258; EC 3.4.16.4]
* pbp3 (NCTC10294_00159): penicillin-binding protein 3 [K07259; EC 3.4.16.4, 3.4.21.-]

The pathway described above: Metabolic pathways - Neisseria cinerea
KEGG pathway ncz01100

## Modules complete in this genome
* Valine/isoleucine biosynthesis, pyruvate => valine / 2-oxobutanoate => isoleucine (M00019)
* Cysteine biosynthesis, serine => cysteine (M00021)
* Shikimate pathway, phosphoenolpyruvate + erythrose-4P => chorismate (M00022)
* Tryptophan biosynthesis, chorismate => tryptophan (M00023)
* Phenylalanine biosynthesis, chorismate => phenylpyruvate => phenylalanine (M00024)
* Tyrosine biosynthesis, chorismate => HPP => tyrosine (M00025)
* Tetrahydrofolate biosynthesis, GTP => THF (M00126)
* De novo purine biosynthesis, PRPP + glutamine => IMP (M00048)
* Adenine ribonucleotide biosynthesis, IMP => ADP,ATP (M00049)
* Guanine ribonucleotide biosynthesis, IMP => GDP,GTP (M00050)
* De novo pyrimidine biosynthesis, glutamine (+ PRPP) => UMP (M00051)
* Pyrimidine ribonucleotide biosynthesis, UMP => UDP/UTP,CDP/CTP (M00052)
* Cytochrome c oxidase, cbb3-type (M00156)
* Deoxyribonucleotide biosynthesis, ADP/GDP/CDP/UDP => dATP/dGTP/dCTP/dUTP (M00053)
* beta-Oxidation, acyl-CoA synthesis (M00086)
* CMP-KDO biosynthesis, ribulose-5P => CMP-KDO (M00063)
* ADP-LDmanHep biosynthesis, sedoheptulose-7P => ADP-LDmanHep (M00064)
* C1-unit interconversion, prokaryotes (M00140)
* NADH:quinone oxidoreductase, prokaryotes (M00144)
* Succinate dehydrogenase, prokaryotes (M00149)
* Citrate cycle, first carbon oxidation, oxaloacetate => 2-oxoglutarate (M00010)
* Citrate cycle, second carbon oxidation, 2-oxoglutarate => oxaloacetate (M00011)
* Pentose phosphate pathway (Pentose phosphate cycle) (M00004)
* PRPP biosynthesis, ribose-5P => PRPP (M00005)
* Pentose phosphate pathway, oxidative phase, glucose-6P => ribulose-5P (M00006)
* NAD biosynthesis, aspartate => quinolinate => NAD (M00115)
* Glutathione biosynthesis, glutamate => glutathione (M00118)
* Pentose phosphate pathway, non-oxidative phase, fructose-6P => ribose-5P (M00007)
* Entner-Doudoroff pathway, glucose-6P => glyceraldehyde-3P + pyruvate (M00008)
* Citrate cycle (TCA cycle, Krebs cycle) (M00009)
* Lysine biosynthesis, succinyl-DAP pathway, aspartate => lysine (M00016)
* Threonine biosynthesis, aspartate => homoserine => threonine (M00018)
* Coenzyme A biosynthesis, pantothenate => CoA (M00120)
* Heme biosynthesis, plants and bacteria, glutamate => heme (M00121)
* Cytochrome bc1 complex respiratory unit (M00151)
* UDP-Glc biosynthesis, Glc => UDP-Glc (M00549)
* Glycine cleavage system (M00621)
* Isoleucine biosynthesis, threonine => 2-oxobutanoate => isoleucine (M00570)
* Pimeloyl-ACP biosynthesis, BioC-BioH pathway, malonyl-ACP => pimeloyl-ACP (M00572)
* F-type ATPase, prokaryotes and chloroplasts (M00157)
* Phosphate acetyltransferase-acetate kinase pathway, acetyl-CoA => acetate (M00579)
* Leucine biosynthesis, 2-oxoisovalerate => 2-oxoisocaproate (M00432)
* Fatty acid biosynthesis, initiation (M00082)
* Fatty acid biosynthesis, elongation (M00083)
* Pyruvate oxidation, pyruvate => acetyl-CoA (M00307)
* Phosphatidylethanolamine (PE) biosynthesis, PA => PS => PE (M00093)
* Arginine biosynthesis, ornithine => arginine (M00844)
* dTDP-L-Rha biosynthesis, Glc-1P => dTDP-L-Rha (M00793)
* Lipoic acid biosynthesis, plants and bacteria, octanoyl-ACP => dihydrolipoyl-E2/H (M00881)
* Pyrimidine deoxyribonucleotide biosynthesis, UDP => dTTP (M00938)
* Proline degradation, proline => glutamate (M00970)
* UDP-GlcNAc biosynthesis, prokaryotes, Fru-6P => UDP-GlcNAc (M00909)
* UDP-MurNAc biosynthesis, Fru-6P => UDP-MurNAc (M00995)
* PreQ1 biosynthesis, GTP => 7-Aminomethyl-7-deazaguanine (M00988)
* UDP-MurNAc biosynthesis, anhMurNAc => UDP-MurNAc (M00996)

## Related pathways
* Glycolysis / Gluconeogenesis; Citrate cycle (TCA cycle); Pentose phosphate pathway; Pentose and glucuronate interconversions; Fructose and mannose metabolism; Galactose metabolism; Fatty acid biosynthesis; Fatty acid degradation; Mycolic acid biosynthesis; Ubiquinone and other terpenoid-quinone biosynthesis; Oxidative phosphorylation; Arginine biosynthesis; Purine metabolism; Pyrimidine metabolism; Alanine, aspartate and glutamate metabolism; Glycine, serine and threonine metabolism; Monobactam biosynthesis; Cysteine and methionine metabolism; Valine, leucine and isoleucine degradation; Valine, leucine and isoleucine biosynthesis; Lysine biosynthesis; Lysine degradation; Arginine and proline metabolism; Tyrosine metabolism; Phenylalanine metabolism; Benzoate degradation; Tryptophan metabolism; Phenylalanine, tyrosine and tryptophan biosynthesis; Novobiocin biosynthesis; beta-Alanine metabolism; Taurine and hypotaurine metabolism; Selenocompound metabolism; Cyanoamino acid metabolism; D-Amino acid metabolism; Glutathione metabolism; Starch and sucrose metabolism; Amino sugar and nucleotide sugar metabolism; Streptomycin biosynthesis; Polyketide sugar unit biosynthesis; Acarbose and validamycin biosynthesis; Lipopolysaccharide biosynthesis; Biosynthesis of various nucleotide sugars; Exopolysaccharide biosynthesis; Peptidoglycan biosynthesis; Teichoic acid biosynthesis; Glycerolipid metabolism; Inositol phosphate metabolism; Glycerophospholipid metabolism; Ether lipid metabolism; alpha-Linolenic acid metabolism; Pyruvate metabolism; Chloroalkane and chloroalkene degradation; Naphthalene degradation; Glyoxylate and dicarboxylate metabolism; Propanoate metabolism; Butanoate metabolism; C5-Branched dibasic acid metabolism; One carbon pool by folate; Methane metabolism; Carbon fixation by Calvin cycle; Other carbon fixation pathways; Thiamine metabolism; Riboflavin metabolism; Vitamin B6 metabolism; Nicotinate and nicotinamide metabolism; Pantothenate and CoA biosynthesis; Biotin metabolism; Lipoic acid metabolism; Folate biosynthesis; Porphyrin metabolism; Terpenoid backbone biosynthesis; Carotenoid biosynthesis; Nitrogen metabolism; Sulfur metabolism; Biosynthesis of various plant secondary metabolites; Biosynthesis of unsaturated fatty acids
